Cardiolipin Biosynthesis CL(11:0/i-12:0/14:0/25:0) (SMP0261076)

Organism: Mus musculus
Category: Metabolite Pathway / Metabolic

Summary
Cardiolipin (CL) is an important component of the inner mitochondrial membrane where it constitutes about 20% of the total lipid composition. It is essential for the optimal function of numerous enzymes that are involved in mitochondrial energy metabolism (Wikipedia). Cardiolipin biosynthesis occurs mainly in the mitochondria, but there also exists an alternative synthesis route for CDP-diacylglycerol that takes place in the endoplasmic reticulum. This second route may supplement this pathway. All membrane-localized enzymes are coloured dark green in the image. First, dihydroxyacetone phosphate (or glycerone phosphate) from glycolysis is used by the cytosolic enzyme glycerol-3-phosphate dehydrogenase [NAD(+)] to synthesize sn-glycerol 3-phosphate. Second, the mitochondrial outer membrane enzyme glycerol-3-phosphate acyltransferase esterifies an acyl-group to the sn-1 position of sn-glycerol 3-phosphate to form 1-acyl-sn-glycerol 3-phosphate (lysophosphatidic acid or LPA). Third, the enzyme 1-acyl-sn-glycerol-3-phosphate acyltransferase converts LPA into phosphatidic acid (PA or 1,2-diacyl-sn-glycerol 3-phosphate) by esterifying an acyl-group to the sn-2 position of the glycerol backbone. PA is then transferred to the inner mitochondrial membrane to continue cardiolipin synthesis. Fourth, magnesium-dependent phosphatidate cytidylyltransferase catalyzes the conversion of PA into CDP-diacylglycerol. Fifth, CDP-diacylglycerol--glycerol-3-phosphate 3-phosphatidyltransferase synthesizes phosphatidylglycerophosphate (PGP). Sixth, phosphatidylglycerophosphatase and protein-tyrosine phosphatase dephosphorylates PGP to form phosphatidylglycerol (PG). Last, cardiolipin synthase catalyzes the synthesis of cardiolipin by transferring a phosphatidyl group from a second CDP-diacylglycerol to PG. It requires a divalent metal cation cofactor.

References
PMID 3027100, PMID 3755721, PMID 3015943, PMID 1721057, PMID 16682971, PMID 16141072